NAD metabolism in Ruminococcaceae nov ERR2230059
Subsystem of AGORA2 Ruminococcaceae nov ERR2230059, a genome-scale metabolic model of Ruminococcaceae nov ERR2230059, version 2.01. It holds 18 reactions and 15 genes.

reaction | equation | compartment | EC | gene rule | PMID
L-aspartate oxidase | L-aspartate + H2O + O2 => Hydrogen peroxide + Ammonium + Oxaloacetate | cytosol | 1.4.3.16 | ERR2230059.contigs.RAST.CDS.1102 or ERR2230059.contigs.RAST.CDS.790 | -
L-aspartate oxidase | L-aspartate + Fumarate => H+ + Iminoaspartate + Succinate | cytosol | 1.4.3.16 | - | -
quinolinate synthase | Dihydroxyacetone phosphate + Iminoaspartate => 2 H2O + phosphate + quinolinate(2-) | cytosol | 4.1.99.- | ERR2230059.contigs.RAST.CDS.2305 | -
Nicotinate-Nucleotide Diphosphorylase (Carboxylating) | 2 H+ + 5-Phospho-alpha-D-ribose 1-diphosphate + quinolinate(2-) => CO2 + Nicotinate D-ribonucleotide + Diphosphate | cytosol | 2.4.2.19 | ERR2230059.contigs.RAST.CDS.730 | -
Nicotinate-Nucleotide Adenylyltransferase | ATP + H+ + Nicotinate D-ribonucleotide => Deamino-NAD+ + Diphosphate | cytosol | 2.7.7.1, 2.7.7.18 | ERR2230059.contigs.RAST.CDS.605 | -
NAD synthase (nh3) | ATP + Deamino-NAD+ + Ammonium => AMP + H+ + NAD+ + Diphosphate | cytosol | 6.3.1.5, 6.3.5.1 | ERR2230059.contigs.RAST.CDS.442 or ERR2230059.contigs.RAST.CDS.1359 | -
NAD Synthase (Glutamine-Hydrolysing) | ATP + Deamino-NAD+ + L-glutamine + H2O => AMP + L-glutamate + H+ + NAD+ + Diphosphate | cytosol | 6.3.5.1 | ERR2230059.contigs.RAST.CDS.442 | -
Nicotinate-nucleotide dimethylbenzimidazole phosphoribosyltransferase | 5,6-Dimethylbenzimidazole + Nicotinate D-ribonucleotide => N1-(5-Phospho-alpha-D-ribosyl)-5,6-dimethylbenzimidazole + H+ + Nicotinate | cytosol | 2.4.2.21 | ERR2230059.contigs.RAST.CDS.114 | -
NAPRTase | H+ + Nicotinate + 5-Phospho-alpha-D-ribose 1-diphosphate => Nicotinate D-ribonucleotide + Diphosphate | cytosol | 2.4.2.11 | ERR2230059.contigs.RAST.CDS.3085 | -
nucleotide phosphatase | H+ + Nicotinate + alpha-D-Ribose 1-phosphate <=> Nicotinate D-ribonucleoside + phosphate | cytosol | 2.4.2.1 | ERR2230059.contigs.RAST.CDS.555 | -
L-aspartate oxidase | L-aspartate + O2 => Hydrogen peroxide + H+ + Iminoaspartate | cytosol | 1.4.3.16 | ERR2230059.contigs.RAST.CDS.790 or ERR2230059.contigs.RAST.CDS.1102 | -
NAD Kinase | ATP + NAD+ => ADP + H+ + NADP+ | cytosol | 2.7.1.23 | ERR2230059.contigs.RAST.CDS.1493 | -
NAD kinase (dTTP) | dTTP + NAD+ => dTDP + H+ + NADP+ | cytosol | 2.7.1.23 | ERR2230059.contigs.RAST.CDS.1493 | -
nicotinamide-nucleotide adenylyltransferase | ATP + H+ + NMN => NAD+ + Diphosphate | cytosol | 2.7.7.1, 2.7.7.18 | ERR2230059.contigs.RAST.CDS.1833 | -
NMN phosphatase | ADP + H+ + NMN => ATP + N-Ribosylnicotinamide | cytosol | 3.1.3.2 | ERR2230059.contigs.RAST.CDS.1833 | -
Purine-Nucleoside Phosphorylase | phosphate + N-Ribosylnicotinamide <=> H+ + Nicotinamide + alpha-D-Ribose 1-phosphate | cytosol | 2.4.2.-, 2.4.2.1 | ERR2230059.contigs.RAST.CDS.555 | -
Nicotinamide Ribotide (NMN) Synthetase | H+ + Nicotinamide + 5-Phospho-alpha-D-ribose 1-diphosphate => NMN + Diphosphate | cytosol | 2.4.2.12 | ERR2230059.contigs.RAST.CDS.1356 | -
nicotinamidase | H2O + Nicotinamide => Nicotinate + Ammonium | cytosol | 3.5.1.19 | ERR2230059.contigs.RAST.CDS.3084 or ERR2230059.contigs.RAST.CDS.1354 | -